Mada85 (Talon-Jost/SynCom): L-arginine biosynthesis III (via N-acetyl-L-citrulline)
Organism: an organism or community that the file does not name
8 reactions and 9 genes.

reaction | equation | compartment | EC | gene rule | PMID
hydrogen-carbonate:L-glutamine amido-ligase (ADP-forming, carbamate-phosphorylating) | H2O + 2 ATP + L-Glutamine + H2CO3 → Phosphate + 2 H+ + 2 ADP + L-Glutamate + Carbamoylphosphate | cytosol | 6.3.5.5, 2.7.2.9 | gnl_DSMZ_unitig_0_quiver_consensus_1835016_1831717 and gnl_DSMZ_unitig_0_quiver_consensus_1836146_1835043 | -
Acetyl-CoA:L-glutamate N-acetyltransferase | L-Glutamate + Acetyl-CoA → H+ + CoA + N-Acetyl-L-glutamate | cytosol | 2.3.1.1 | gnl_DSMZ_unitig_0_quiver_consensus_1898524_1897376 | -
ATP:N-acetyl-L-glutamate 5-phosphotransferase | ATP + N-Acetyl-L-glutamate ⇌ ADP + n-acetylglutamyl-phosphate | cytosol | 2.7.2.8 | gnl_DSMZ_unitig_0_quiver_consensus_1897304_1896444 | -
N-acetyl-L-glutamate-5-semialdehyde:NADP+ 5-oxidoreductase (phosphrylating) | Phosphate + NADP + 2-Acetamido-5-oxopentanoate ⇌ H+ + NADPH + n-acetylglutamyl-phosphate | cytosol | 1.2.1.38 | gnl_DSMZ_unitig_0_quiver_consensus_1899561_1898524 | -
N2-Acetyl-L-ornithine:2-oxoglutarate aminotransferase | 2-Oxoglutarate + N-Acetylornithine ⇌ L-Glutamate + 2-Acetamido-5-oxopentanoate | cytosol | 2.6.1.11, 2.6.1.69 | gnl_DSMZ_unitig_0_quiver_consensus_1896369_1895233 or gnl_DSMZ_unitig_0_quiver_consensus_3159520_3160728 | -
L-Citrulline:L-aspartate ligase (AMP-forming) | ATP + L-Aspartate + Citrulline → PPi + 2 H+ + AMP + L-Argininosuccinate | cytosol | 6.3.4.5 | gnl_DSMZ_unitig_0_quiver_consensus_1946682_1948106 | -
2-(Nomega-L-arginino)succinate arginine-lyase (fumarate-forming) | L-Argininosuccinate ⇌ Fumarate + L-Arginine | cytosol | 4.3.2.1 | gnl_DSMZ_unitig_0_quiver_consensus_1893723_1892323 | -
rxn07456 | NH3 + 2 ATP + H2CO3 → Phosphate + 2 H+ + 2 ADP + Carbamoylphosphate | cytosol | 6.3.5.5, 2.7.2.9 | gnl_DSMZ_unitig_0_quiver_consensus_1835016_1831717 and gnl_DSMZ_unitig_0_quiver_consensus_1836146_1835043 | -

Genes: gnl_DSMZ_unitig_0_quiver_consensus_1898524_1897376, gnl_DSMZ_unitig_0_quiver_consensus_1835016_1831717, gnl_DSMZ_unitig_0_quiver_consensus_1836146_1835043, gnl_DSMZ_unitig_0_quiver_consensus_1893723_1892323, gnl_DSMZ_unitig_0_quiver_consensus_1946682_1948106, gnl_DSMZ_unitig_0_quiver_consensus_1896369_1895233, gnl_DSMZ_unitig_0_quiver_consensus_3159520_3160728, gnl_DSMZ_unitig_0_quiver_consensus_1897304_1896444, gnl_DSMZ_unitig_0_quiver_consensus_1899561_1898524